TBE6-bin-01_model_KBase_model (celawson87/reverseEcology): Glycerophospholipid metabolism
Organism: an organism or community that the file does not name
5 reactions and 3 genes.
The model file names no subsystems; reactions are grouped by the subsystem or pathway that their identifiers have in BiGG, VMH, KEGG or MetaCyc, so a group may be only a fragment of its pathway.

- H2O + Glycerophosphocholine → H+ + Glycerol-3-phosphate + Choline in the cytosol_0. sn-Glycero-3-phosphocholine glycerophosphohydrolase (EC 3.1.4.2, 3.1.4.46), encoded by TBE6-bin-01.genome.CDS.2684.
- NADP + Glycerol-3-phosphate ⇌ NADPH + H+ + Glycerone-phosphate in the cytosol_0. sn-Glycerol-3-phosphate:NADP+ 2-oxidoreductase (EC 1.1.1.94), encoded by ((TBE6-bin-01.genome.CDS.2128)) or ((TBE6-bin-01.genome.CDS.2128)).
- NAD + Glycerol-3-phosphate ⇌ NADH + H+ + Glycerone-phosphate in the cytosol_0. sn-Glycerol-3-phosphate:NAD+ 2-oxidoreductase (EC 1.1.1.8, 1.1.1.94), encoded by ((TBE6-bin-01.genome.CDS.2128)) or ((TBE6-bin-01.genome.CDS.2128)).
- H2O + Glycerophosphoethanolamine → H+ + Glycerol-3-phosphate + Aminoethanol in the cytosol_0. sn-Glycero-3-phosphoethanolamine glycerophosphohydrolase (EC 3.1.4.2, 3.1.4.46), encoded by TBE6-bin-01.genome.CDS.2684.
- Aminoethanol → NH3 + Acetaldehyde in the cytosol_0. ethanolamine ammonia lyase acetaldehyde forming (EC 4.3.1.7), encoded by TBE6-bin-01.genome.CDS.2583.